Vitamins and Cofactor Biosynthesis in Selenomonas ruminantium AB3002
Subsystem of EMBL GEMs Selenomonas ruminantium AB3002, a genome-scale metabolic model of Selenomonas ruminantium AB3002. It holds 6 reactions and 4 genes.
The model file names no subsystems; reactions are grouped by the subsystem or pathway that their identifiers have in BiGG, VMH, KEGG or MetaCyc, so a group may be only a fragment of its pathway.

1. Hydroxymethylpyrimidine kinase (CTP) (HMPK2)
   4-Amino-5-hydroxymethyl-2-methylpyrimidine + CTP → 4-Amino-2-methyl-5-phosphomethylpyrimidine + CDP + H+  (cytosol)
   Genes: WP_029544288.1

2. Hydroxymethylpyrimidine kinase (UTP) (HMPK3)
   4-Amino-5-hydroxymethyl-2-methylpyrimidine + UTP → 4-Amino-2-methyl-5-phosphomethylpyrimidine + H+ + UDP  (cytosol)
   Genes: WP_029544288.1

3. Hydroxymethylpyrimidine kinase (GTP) (HMPK4)
   4-Amino-5-hydroxymethyl-2-methylpyrimidine + GTP → 4-Amino-2-methyl-5-phosphomethylpyrimidine + GDP + H+  (cytosol)
   Genes: WP_029544288.1

4. Phosphopantothenate-cysteine ligase (PPNCL), EC 6.3.2.5
   D-4'-Phosphopantothenate + CTP + L-Cysteine → N-((R)-4-Phosphopantothenoyl)-L-cysteine + CDP + H+ + Phosphate  (cytosol)
   Genes: WP_051650476.1

5. Oxygen Independent coproporphyrinogen-III oxidase (CPPPGOAN2)
   2 S-Adenosyl-L-methionine + Coproporphyrinogen III + 2 NADPH + 2 Ferredoxin (oxidized form 4:2) → 2 CO2 + 2 5'-Deoxyadenosine + 2 H+ + 2 L-Methionine + 2 NADP+ + Protoporphyrinogen IX + 2 Ferredoxin (reduced form 4:2)  (cytosol)
   Genes: WP_029540830.1

6. 2C-methyl-D-erythritol 2,4 cyclodiphosphate dehydratase (MECDPDH4)
   2-C-methyl-D-erythritol 2,4-cyclodiphosphate + H+ + Ferredoxin (reduced form 4:2) → 1-hydroxy-2-methyl-2-(E)-butenyl 4-diphosphate + H2O + Ferredoxin (oxidized form 4:2)  (cytosol)
   Genes: WP_029544426.1

Genes: WP_029540830.1, WP_029544288.1, WP_029544426.1, WP_051650476.1